One subsystem of 1262824.0 (lanl/friendlyNets), a genome-scale metabolic model of Clostridium sp. CAG:58: 29 reactions and 17 genes.
The model file names no subsystems; reactions are grouped by the subsystem or pathway that their identifiers have in BiGG, VMH, KEGG or MetaCyc, so a group may be only a fragment of its pathway.

reaction | equation | compartment | EC | gene rule | PMID
ATP:cob(I)yrinic acid-a,c-diamide Cobeta-adenosyltransferase | Cob(I)yrinate diamide + ATP + H+ -> Triphosphate + Adenosyl cobyrinate diamide | cytosol | 2.5.1.17 | CDC49875.1 | -
adenosylcobyric acid synthase (glutamine-hydrolysing) | 4 H2O + 4 ATP + 4 L-Glutamine + Adenosyl cobyrinate diamide -> 4 ADP + 4 Phosphate + 4 L-Glutamate + 4 H+ + Adenosylcobyric acid | cytosol | 6.3.5.10 | CDC50597.1 | -
L-Glutamate:tRNA(Glu) ligase (AMP-forming) | tRNA-Glu + ATP + L-Glutamate -> L-Glutamyl-tRNA-Glu + PPi + AMP + H+ | cytosol | 6.1.1.17, 6.1.1.24 | CDC49873.1 or CDC49873.1 | -
adenosylcobyric acid:(R)-1-aminopropan-2-yl phosphate ligase | (R)-1-Aminopropan-2-yl phosphate + Adenosylcobyric acid + ATP -> Adenosyl cobinamide phosphate + ADP + Phosphate + H+ | cytosol | 6.3.1.10 | CDC50596.1 | -
Adenosyl cobinamide phosphate guanyltransferase | GTP + Adenosyl cobinamide phosphate -> Adenosylcobinamide-GDP + PPi + H+ | cytosol | 2.7.7.62 | CDC48364.1 | -
Adenosylcobalamin 5'-phosphate synthase | alpha-Ribazole + Adenosylcobinamide-GDP -> H+ + GMP + Calomide | cytosol | 2.7.8.26 | - | -
adenosylcobyric acid:(R)-1-aminopropan-2-ol ligase (ADP-forming) | 1-Aminopropan-2-ol + ATP + Adenosylcobyric acid -> ADP + Phosphate + H+ + Adenosyl cobinamide | cytosol | 6.3.1.10 | CDC50596.1 | -
Adenosyl cobinamide kinase | Adenosyl cobinamide + ATP -> ADP + H+ + Adenosyl cobinamide phosphate | cytosol | 2.7.1.156 | CDC48364.1 | -
rxn04413 | GTP + Adenosyl cobinamide -> GDP + H+ + Adenosyl cobinamide phosphate | cytosol | 2.7.1.156 | CDC48364.1 | -
L-threonine-O-3-phosphate carboxy-lyase | L-Threonine phosphate + H+ -> CO2 + (R)-1-Aminopropan-2-yl phosphate | cytosol | 4.1.1.81 | CDC48365.1 | -
S-adenosyl-L-methionine:cobalt-precorrin-5B (C1)-methyltransferase | Cobalt-precorrin 5B + S-Adenosyl-L-methionine <-> Cobalt-precorrin 6 + S-Adenosyl-homocysteine + H+ | cytosol | 2.1.1.195 | CDC47876.1 | -
precorrin-3B C17-methyltransferase | Cobalt-precorrin 3 + S-Adenosyl-L-methionine <-> Cobalt-precorrin 4 + S-Adenosyl-homocysteine | cytosol | 2.1.1.131 | CDC45624.1 | -
rxn07588 | Cobalt-precorrin 6B + S-Adenosyl-L-methionine <-> S-Adenosyl-homocysteine + H+ + Cobalt-precorrin 7 | cytosol | 2.1.1.-, 2.1.1.132 | CDC45621.1 | -
S-adenosyl-L-methionine:cobalt-precorrin-7 C5-methyltransferase | S-Adenosyl-L-methionine + Cobalt-precorrin 7 <-> S-Adenosyl-homocysteine + H+ + Cobalt-precorrin 8 | cytosol | 2.1.1.289 | CDC45621.1 | -
S-adenosyl-L-methionine:cobalt-factor-II C20-methyltransferase | S-Adenosyl-L-methionine + Cobalt-precorrin 2 <-> Cobalt-factor III + S-Adenosyl-homocysteine + H+ | cytosol | 2.1.1.151 | CDC47880.1 | -
S-adenosyl-L-methionine:precorrin-7 C15-methyltransferase (C-12-decarboxylating) | Cobalt-precorrin 7 + S-Adenosyl-L-methionine -> Cobalt-precorrin 8 + CO2 + S-Adenosyl-homocysteine | cytosol | 2.1.1.196 | CDC45621.1 | -
ATP:cobinamide Cobeta-adenosyltransferase | Cobinamide + ATP + H+ -> Triphosphate + Adenosyl cobinamide | cytosol | 2.5.1.17 | CDC49875.1 | -
ATP:cob(I)alamin Co-beta-adenosyltransferase | ATP + Cbl -> Calomide + Triphosphate | cytosol | 2.5.1.17 | CDC49875.1 | -
cobyrinate:L-glutamine amido-ligase (ADP-forming) | Cobyrinate + 2 H2O + 2 ATP + 2 L-Glutamine -> Cob(II)yrinate diamide + 2 ADP + 2 Phosphate + 2 L-Glutamate + 2 H+ | cytosol | 6.3.5.11 | CDC45619.1 | -
Nicotinate-nucleotide:dimethylbenzimidazole phospho-D-ribosyltransferase | Dimethylbenzimidazole + Nicotinate ribonucleotide <-> H+ + Niacin + alpha-Ribazole 5'-phosphate | cytosol | 2.4.2.21 | CDC45617.1 | -
alpha-ribazole 5-phosphate phosphatase | alpha-Ribazole 5'-phosphate + H2O -> alpha-Ribazole + Phosphate | cytosol | 3.1.3.73 | CDC49045.1 | -
precorrin-6Y:NADP+ oxidoreductase | Precorrin 6B + NADP <-> Precorrin 6A + NADPH + H+ | cytosol | 1.3.1.54 | CDC45622.1 | -
5-aminolevulinate hydro-lyase (adding 5-aminolevulinate and cyclizing; porphobilinogen-forming) | 2 5-Aminolevulinate -> 2 H2O + H+ + Porphobilinogen | cytosol | 4.2.1.24 | - | -
porphobilinogen:(4-[2-carboxyethyl]-3-[carboxymethyl]pyrrol-2-yl)methyltransferase (hydrolysing) | 4 Porphobilinogen + H2O -> Hydroxymethylbilane + 4 NH3 | cytosol | 2.5.1.61, 4.3.1.8 | CDC47879.1 | -
Hydroxymethylbilane hydro-lyase(cyclizing) | Hydroxymethylbilane <-> UroporphyrinogenIII + H2O | cytosol | 4.2.1.75 | CDC47878.1 | -
S-Adenosyl-L-methionine:uroporphyrin-III C-methyltransferase | NAD + Precorrin 2 -> NADH + 2 H+ + Sirohydrochlorin | cytosol | 1.3.1.76 | - | -
sirohydrochlorin cobalt-lyase | Co2+ + Sirohydrochlorin <-> Cobalt-precorrin 2 + 2 H+ | cytosol | 4.99.1.3 | CDC49289.1 | -
S-Adenosyl-L-methionine:uroporphyrin-III C-methyltransferase | Sirohydrochlorin + Fe2+ -> 2 H+ + Siroheme | cytosol | 4.99.1.4 | - | -
7(1)-hydroxychlorophyll-a:NAD+ oxidoreductase | NAD + 7(1)-Hydroxychlorophyll a -> NADH + H+ + Chlorophyll b | cytosol | 1.1.1.294 | - | -

Genes: CDC50596.1, CDC47879.1, CDC47878.1, CDC49875.1, CDC49873.1, CDC48365.1, CDC48364.1, CDC50597.1, CDC49289.1, CDC47876.1, CDC49045.1, CDC45619.1, CDC45617.1, CDC45624.1, CDC45621.1, CDC45622.1, CDC47880.1

Subsystem: Porphyrin and chlorophyll metabolism